# Carbon metabolism - Campylobacter hyointestinalis
KEGG pathway chyo01200
Organism: Campylobacter hyointestinalis (Prokaryotes > Bacteria > Campylobacterota > Campylobacter)
Genes are placed on KEGG's reference pathway by orthology. The organism may not use every step.
Class: Pathway map

Carbon metabolism is the most basic aspect of life. This map presents an overall view of central carbon metabolism, where the number of carbons is shown for each compound denoted by a circle, excluding a cofactor (CoA, CoM, THF, or THMPT) that is replaced by an asterisk. The map contains carbon utilization pathways of glycolysis (map00010), pentose phosphate pathway (map00030), and citrate cycle (map00020), and six known carbon fixation pathways (map00710 and map00720) as well as some pathways of methane metabolism (map00680). The six carbon fixation pathways are: (1) reductive pentose phosphate cycle (Calvin cycle) in plants and cyanobacteria that perform oxygenic photosynthesis, (2) reductive citrate cycle in photosynthetic green sulfur bacteria and some chemolithoautotrophs, (3) 3-hydroxypropionate bi-cycle in photosynthetic green nonsulfur bacteria, two variants of 4-hydroxybutyrate pathways in Crenarchaeota called (4) hydroxypropionate-hydroxybutyrate cycle and (5) dicarboxylate-hydroxybutyrate cycle, and (6) reductive acetyl-CoA pathway in methanogenic bacteria.

Glycolysis, core module involving three-carbon compounds (module M00002, complete in this genome):
(1) Glycerone phosphate <=> D-Glyceraldehyde 3-phosphate. D-Glyceraldehyde 3-phosphate <=> Glycerone phosphate (R01015, EC 5.3.1.1). Catalysed by triosephosphate isomerase (TIM): tpiA (CHH_0332).
(2) D-Glyceraldehyde 3-phosphate <=> 3-Phospho-D-glyceroyl phosphate. D-Glyceraldehyde 3-phosphate + Orthophosphate + NAD+ <=> 3-Phospho-D-glyceroyl phosphate + NADH + H+ (R01061, EC 1.2.1.12). Catalysed by glyceraldehyde 3-phosphate dehydrogenase (phosphorylating): gapA (CHH_0330).
(3) 3-Phospho-D-glyceroyl phosphate <=> 3-Phospho-D-glycerate. ATP + 3-Phospho-D-glycerate <=> ADP + 3-Phospho-D-glyceroyl phosphate (R01512, EC 2.7.2.3). Catalysed by phosphoglycerate kinase: pgk (CHH_0331).
(4) 3-Phospho-D-glycerate <=> 2-Phospho-D-glycerate. 2-Phospho-D-glycerate <=> 3-Phospho-D-glycerate (R01518, EC 5.4.2.12). Catalysed by 2,3-bisphosphoglycerate-independent phosphoglycerate mutase: pgm (CHH_1370).
(5) 2-Phospho-D-glycerate <=> Phosphoenolpyruvate. 2-Phospho-D-glycerate <=> Phosphoenolpyruvate + H2O (R00658, EC 4.2.1.11). Catalysed by enolase 1/2/3: eno (CHH_0188).
(6) Phosphoenolpyruvate => Pyruvate. ATP + Pyruvate <=> ADP + Phosphoenolpyruvate (R00200, EC 2.7.1.40). Catalysed by pyruvate kinase: pykF (CHH_1138).

Pentose phosphate pathway, non-oxidative phase, fructose-6P => ribose-5P (module M00007, complete in this genome):
(1) D-Fructose 6-phosphate + D-Glyceraldehyde 3-phosphate <=> D-Erythrose 4-phosphate + D-Xylulose 5-phosphate (R01067, EC 2.2.1.1). Catalysed by transketolase: tkt (CHH_0117).
(2) D-Erythrose 4-phosphate + D-Fructose 6-phosphate <=> Sedoheptulose 7-phosphate + D-Glyceraldehyde 3-phosphate. Sedoheptulose 7-phosphate + D-Glyceraldehyde 3-phosphate <=> D-Erythrose 4-phosphate + D-Fructose 6-phosphate (R08575, EC 2.2.1.2). Catalysed by transaldolase: tal (CHH_1475).
(3) Sedoheptulose 7-phosphate + D-Glyceraldehyde 3-phosphate <=> D-Ribose 5-phosphate + D-Xylulose 5-phosphate (R01641, EC 2.2.1.1). Catalysed by transketolase: tkt.
(4) D-Xylulose 5-phosphate <=> D-Ribulose 5-phosphate. D-Ribulose 5-phosphate <=> D-Xylulose 5-phosphate (R01529, EC 5.1.3.1). Catalysed by ribulose-phosphate 3-epimerase: rpe (CHH_0931).
(5) D-Ribulose 5-phosphate <=> D-Ribose 5-phosphate. D-Ribose 5-phosphate <=> D-Ribulose 5-phosphate (R01056, EC 5.3.1.6). Catalysed by ribose 5-phosphate isomerase B: rpiB (CHH_0593).

Serine biosynthesis, glycerate-3P => serine (module M00020, complete in this genome):
(1) 3-Phospho-D-glycerate => 3-Phosphonooxypyruvate. 3-Phospho-D-glycerate + NAD+ <=> 3-Phosphonooxypyruvate + NADH + H+ (R01513, EC 1.1.1.95). Catalysed by D-3-phosphoglycerate dehydrogenase / 2-oxoglutarate reductase: serA (CHH_1257).
(2) 3-Phosphonooxypyruvate => O-Phospho-L-serine. O-Phospho-L-serine + 2-Oxoglutarate <=> 3-Phosphonooxypyruvate + L-Glutamate (R04173, EC 2.6.1.52). Catalysed by phosphoserine aminotransferase: serC (CHH_0248).
(3) O-Phospho-L-serine => L-Serine. O-Phospho-L-serine + H2O <=> L-Serine + Orthophosphate (R00582, EC 3.1.3.3). Catalysed by phosphoserine phosphatase: serB (CHH_1476).

Citrate cycle, first carbon oxidation, oxaloacetate => 2-oxoglutarate (module M00010, complete in this genome):
(1) Oxaloacetate + Acetyl-CoA <=> Citrate. Citrate + CoA <=> Acetyl-CoA + H2O + Oxaloacetate (R00351, EC 2.3.3.1). Catalysed by citrate synthase: gltA (CHH_0165).
(2) Citrate => Isocitrate. Citrate <=> cis-Aconitate + H2O (R01325, EC 4.2.1.3). Catalysed by aconitate hydratase 2 / 2-methylisocitrate dehydratase: acnB (CHH_0906). Then: Isocitrate <=> cis-Aconitate + H2O (R01900, EC 4.2.1.3). Catalysed by aconitate hydratase 2 / 2-methylisocitrate dehydratase: acnB. Alternatively: Citrate <=> Isocitrate (R01324, EC 4.2.1.3). Catalysed by aconitate hydratase 2 / 2-methylisocitrate dehydratase: acnB.
(3) Isocitrate => 2-Oxoglutarate. Isocitrate + NADP+ <=> Oxalosuccinate + NADPH + H+ (R01899, EC 1.1.1.42). Catalysed by isocitrate dehydrogenase: icd (CHH_0921). Then: Oxalosuccinate <=> 2-Oxoglutarate + CO2 (R00268, EC 1.1.1.42). Catalysed by isocitrate dehydrogenase: icd. Alternatively: Isocitrate + NADP+ <=> 2-Oxoglutarate + CO2 + NADPH + H+ (R00267, EC 1.1.1.42). Catalysed by isocitrate dehydrogenase: icd.

Cysteine biosynthesis, serine => cysteine (module M00021, complete in this genome):
(1) L-Serine => O-Acetyl-L-serine. L-Serine + Acetyl-CoA <=> O-Acetyl-L-serine + CoA (R00586, EC 2.3.1.30). Catalysed by serine O-acetyltransferase: CHH_0023, cysE (CHH_0958).
(2) O-Acetyl-L-serine + Hydrogen sulfide => L-Cysteine. O-Acetyl-L-serine + Hydrogen sulfide <=> L-Cysteine + Acetate (R00897, EC 2.5.1.47). Catalysed by cysteine synthase: cysK (CHH_0791).

Phosphate acetyltransferase-acetate kinase pathway, acetyl-CoA => acetate (module M00579, complete in this genome):
(1) Acetyl-CoA <=> Acetyl phosphate. Acetyl-CoA + Orthophosphate <=> CoA + Acetyl phosphate (R00230, EC 2.3.1.8). Catalysed by phosphate acetyltransferase: pta (CHH_0749).
(2) Acetyl phosphate <=> Acetate. ATP + Acetate <=> ADP + Acetyl phosphate (R00315, EC 2.7.2.1). Catalysed by acetate kinase: ackA (CHH_0748).

Reductive pentose phosphate cycle (Calvin cycle) (module M00165, partly present):
(1) CO2 + D-Ribulose 1,5-bisphosphate => 3-Phospho-D-glycerate. Reaction R00024. No gene is listed for this step.
(2) 3-Phospho-D-glycerate <=> 3-Phospho-D-glyceroyl phosphate. Reaction R01512 (pgk), as in step 3 of module M00002.
(3) 3-Phospho-D-glyceroyl phosphate <=> D-Glyceraldehyde 3-phosphate. Reaction R01061 (gapA), as in step 2 of module M00002.
(4) D-Glyceraldehyde 3-phosphate <=> Glycerone phosphate. Reaction R01015 (tpiA), as in step 1 of module M00002.
(5) D-Glyceraldehyde 3-phosphate + Glycerone phosphate <=> D-Fructose 1,6-bisphosphate. D-Fructose 1,6-bisphosphate <=> Glycerone phosphate + D-Glyceraldehyde 3-phosphate (R01068, EC 4.1.2.13). Catalysed by fructose-bisphosphate aldolase, class II: fbaA (CHH_1184).
(6) D-Fructose 1,6-bisphosphate => D-Fructose 6-phosphate. D-Fructose 1,6-bisphosphate + H2O <=> D-Fructose 6-phosphate + Orthophosphate (R00762, EC 3.1.3.11). Catalysed by fructose-1,6-bisphosphatase I: fbp (CHH_0722).
(7) D-Fructose 6-phosphate + D-Glyceraldehyde 3-phosphate <=> D-Erythrose 4-phosphate + D-Xylulose 5-phosphate. Reaction R01067 (tkt), as in step 1 of module M00007.
(8) D-Erythrose 4-phosphate + Glycerone phosphate => Sedoheptulose 1,7-bisphosphate. Sedoheptulose 1,7-bisphosphate <=> Glycerone phosphate + D-Erythrose 4-phosphate (R01829, EC 4.1.2.13). Catalysed by fructose-bisphosphate aldolase, class II: fbaA.
(9) From the product of step 7: D-Erythrose 4-phosphate + D-Fructose 6-phosphate <=> Sedoheptulose 7-phosphate + D-Glyceraldehyde 3-phosphate. Reaction R08575 (tal), as in step 2 of module M00007.
(10) From the product of step 8: Sedoheptulose 1,7-bisphosphate => Sedoheptulose 7-phosphate. Reaction R01845. No gene is listed for this step.
(11) Sedoheptulose 7-phosphate + D-Glyceraldehyde 3-phosphate <=> D-Ribose 5-phosphate + D-Xylulose 5-phosphate. Reaction R01641 (tkt), as in step 3 of module M00007.
(12) D-Ribose 5-phosphate <=> D-Ribulose 5-phosphate. Reaction R01056 (rpiB), as in step 5 of module M00007.
(13) From the product of step 11: D-Xylulose 5-phosphate <=> D-Ribulose 5-phosphate. Reaction R01529 (rpe), as in step 4 of module M00007.
(14) D-Ribulose 5-phosphate => D-Ribulose 1,5-bisphosphate. Reaction R01523. No gene is listed for this step.

Citrate cycle (TCA cycle, Krebs cycle) (module M00009, partly present):
(1) Acetyl-CoA + Oxaloacetate <=> Citrate. Reaction R00351 (gltA), as in step 1 of module M00010.
(2) Citrate => Isocitrate. Reaction R01325 (acnB), as in step 2 of module M00010. Then: Reaction R01900 (acnB), as in step 2 of module M00010. Alternatively: Reaction R01324 (acnB), as in step 2 of module M00010.
(3) Isocitrate => 2-Oxoglutarate. Reaction R01899 (icd), as in step 3 of module M00010. Then: Reaction R00268 (icd), as in step 3 of module M00010. Alternatively: Reaction R00267 (icd), as in step 3 of module M00010.
(4) 2-Oxoglutarate + Enzyme N6-(lipoyl)lysine => [Dihydrolipoyllysine-residue succinyltransferase] S-succinyldihydrolipoyllysine. Reaction R00621 then R03316 or R01700. No gene is listed for this step.
(5) [Dihydrolipoyllysine-residue succinyltransferase] S-succinyldihydrolipoyllysine => Succinyl-CoA + Enzyme N6-(dihydrolipoyl)lysine. Reaction R02570. No gene is listed for this step.
(6) Enzyme N6-(dihydrolipoyl)lysine => Enzyme N6-(lipoyl)lysine. Reaction R07618. No gene is listed for this step.
- Alternative to steps 4-5: 2-Oxoglutarate <=> Succinyl-CoA. 2 Reduced ferredoxin + Succinyl-CoA + CO2 + 2 H+ <=> 2 Oxidized ferredoxin + 2-Oxoglutarate + CoA (R01197, EC 1.2.7.11, 1.2.7.3). Catalysed by 2-oxoglutarate/2-oxoacid ferredoxin oxidoreductase subunit alpha: oorA (CHH_0924); 2-oxoglutarate/2-oxoacid ferredoxin oxidoreductase subunit beta: oorB (CHH_0925); 2-oxoglutarate ferredoxin oxidoreductase subunit delta: oorD (CHH_0923); 2-oxoglutarate ferredoxin oxidoreductase subunit gamma: oorC (CHH_0926).
(7) Succinyl-CoA <=> Succinate. Succinyl-CoA + Acetate <=> Acetyl-CoA + Succinate (R10343, EC 2.8.3.18). Catalysed by succinyl-CoA:acetate CoA-transferase: CHH_0817.
(8) Succinate <=> Fumarate. Reaction R02164. No gene is listed for this step.
(9) Fumarate <=> (S)-Malate. (S)-Malate <=> Fumarate + H2O (R01082, EC 4.2.1.2). Catalysed by fumarate hydratase, class II: fumC (CHH_0813).
(10) (S)-Malate => Oxaloacetate. (S)-Malate + NAD+ <=> Oxaloacetate + NADH + H+ (R00342, EC 1.1.1.37). Catalysed by malate dehydrogenase: mdh (CHH_0922). Alternatively: (S)-Malate + Quinone <=> Oxaloacetate + Hydroquinone (R00361, EC 1.1.5.4). Catalysed by malate dehydrogenase (quinone): mqo (CHH_1140).

Further reactions:
- Acetyl-CoA => Malonyl-CoA. ATP + Acetyl-CoA + HCO3- <=> ADP + Orthophosphate + Malonyl-CoA (R00742, EC 6.4.1.2). Catalysed by acetyl-CoA carboxylase, biotin carboxylase subunit: accC (CHH_1608); acetyl-CoA carboxylase carboxyl transferase subunit alpha: accA (CHH_1375); acetyl-CoA carboxylase carboxyl transferase subunit beta: accD (CHH_0221); acetyl-CoA carboxylase biotin carboxyl carrier protein: accB (CHH_1609).
- Acetyl-CoA <=> Pyruvate. 2 Reduced ferredoxin + Acetyl-CoA + CO2 + 2 H+ <=> 2 Oxidized ferredoxin + Pyruvate + CoA (R01196, EC 1.2.7.1, 1.2.7.11). Catalysed by 2-oxoglutarate/2-oxoacid ferredoxin oxidoreductase subunit alpha: oorA; 2-oxoglutarate/2-oxoacid ferredoxin oxidoreductase subunit beta: oorB; pyruvate-ferredoxin/flavodoxin oxidoreductase: por (CHH_1418).
- Acetyl-CoA <=> Pyruvate. Pyruvate + CoA + Oxidized flavodoxin <=> Acetyl-CoA + CO2 + Reduced flavodoxin (R10866, EC 1.2.8.1). Catalysed by pyruvate-ferredoxin/flavodoxin oxidoreductase: por.
- Pyruvate => Oxaloacetate. ATP + Pyruvate + HCO3- <=> ADP + Orthophosphate + Oxaloacetate (R00344, EC 6.4.1.1). Catalysed by pyruvate carboxylase subunit A: pycA (CHH_0851).
- alpha-D-Glucose 6-phosphate <=> D-Fructose 6-phosphate (R13199, EC 5.3.1.9). Catalysed by glucose-6-phosphate isomerase: pgi (CHH_0382).
- Hydrogen peroxide => Oxygen. 2 Hydrogen peroxide <=> Oxygen + 2 H2O (R00009, EC 1.11.1.6). Catalysed by catalase: katA (CHH_1132).
- Glycine => L-Serine. 5,10-Methylenetetrahydrofolate + Glycine + H2O <=> Tetrahydrofolate + L-Serine (R00945, EC 2.1.2.1). Catalysed by glycine hydroxymethyltransferase: glyA (CHH_0619).
- 10-Formyltetrahydrofolate => 5,10-Methenyltetrahydrofolate. 5,10-Methenyltetrahydrofolate + H2O <=> 10-Formyltetrahydrofolate + H+ (R01655, EC 3.5.4.9). Catalysed by methylenetetrahydrofolate dehydrogenase (NADP+) / methenyltetrahydrofolate cyclohydrolase: folD (CHH_0590).
- 5,10-Methenyltetrahydrofolate => 5,10-Methylenetetrahydrofolate. 5,10-Methylenetetrahydrofolate + NADP+ <=> 5,10-Methenyltetrahydrofolate + NADPH (R01220, EC 1.5.1.5). Catalysed by methylenetetrahydrofolate dehydrogenase (NADP+) / methenyltetrahydrofolate cyclohydrolase: folD.
- Oxaloacetate => Phosphoenolpyruvate. ATP + Oxaloacetate <=> ADP + Phosphoenolpyruvate + CO2 (R00341, EC 4.1.1.49). Catalysed by phosphoenolpyruvate carboxykinase (ATP): pckA (CHH_1310).
- (S)-Malate <=> Pyruvate + CO2. (S)-Malate + NADP+ <=> Pyruvate + CO2 + NADPH + H+ (R00216, EC 1.1.1.40). Catalysed by malate dehydrogenase (oxaloacetate-decarboxylating)(NADP+): mez (CHH_1605).
- D-Ribose 5-phosphate <=> 5-Phospho-alpha-D-ribose 1-diphosphate. ATP + D-Ribose 5-phosphate <=> AMP + 5-Phospho-alpha-D-ribose 1-diphosphate (R01049, EC 2.7.6.1). Catalysed by ribose-phosphate pyrophosphokinase: prs (CHH_1515).
- (Z)-But-2-ene-1,2,3-tricarboxylate <=> (2S,3R)-3-Hydroxybutane-1,2,3-tricarboxylate. (2S,3R)-3-Hydroxybutane-1,2,3-tricarboxylate <=> (Z)-But-2-ene-1,2,3-tricarboxylate + H2O (R04425, EC 4.2.1.99). Catalysed by aconitate hydratase 2 / 2-methylisocitrate dehydratase: acnB.
- alpha-D-Glucose 6-phosphate <=> beta-D-Fructose 6-phosphate (R02740, EC 5.3.1.9). Catalysed by glucose-6-phosphate isomerase: pgi.
- L-Serine => Ammonia + Pyruvate. L-Serine <=> Pyruvate + Ammonia (R00220, EC 4.3.1.19). Catalysed by threonine dehydratase: ilvA (CHH_1052).
- Formate => CO2. Formate + NAD+ <=> H+ + CO2 + NADH (R00519, EC 1.17.1.9). Catalysed by formate dehydrogenase major subunit: fdhF (CHH_1581); formate dehydrogenase iron-sulfur subunit: fdhG (CHH_1580); formate dehydrogenase subunit gamma: CHH_1108, fdhC (CHH_1521).

Modules complete in this genome:
- Serine biosynthesis, glycerate-3P => serine (M00020)
- Cysteine biosynthesis, serine => cysteine (M00021)
- Citrate cycle, first carbon oxidation, oxaloacetate => 2-oxoglutarate (M00010)
- Glycolysis, core module involving three-carbon compounds (M00002)
- PRPP biosynthesis, ribose-5P => PRPP (M00005)
- Pentose phosphate pathway, non-oxidative phase, fructose-6P => ribose-5P (M00007)
- Phosphate acetyltransferase-acetate kinase pathway, acetyl-CoA => acetate (M00579)
- Pyruvate oxidation, pyruvate => acetyl-CoA (M00307)
